Pathway: D-Amino acid metabolism - Yersinia pseudotuberculosis YPIII (serotype O:3)
KEGG pathway ypy00470
Organism: Yersinia pseudotuberculosis YPIII (serotype O:3) (Prokaryotes > Bacteria > Enterobacteria > Yersinia)
Projected from a reference pathway through KEGG orthologs, so not all of it need apply to this organism.
Class: Metabolism > Metabolism of other amino acids

[Staphylopine biosynthesis, L-histidine => staphylopine (module M00949, partly present)]
Step 1: L-Histidine <=> D-Histidine. Reaction R12313. No gene is listed for this step.
Step 2: D-Histidine => (2S)-2-Amino-4-{[(1R)-1-carboxy-2-(1H-imidazol-4-yl)ethyl]amino}butanoate. S-Adenosyl-L-methionine + D-Histidine <=> (2S)-2-Amino-4-{[(1R)-1-carboxy-2-(1H-imidazol-4-yl)ethyl]amino}butanoate + 5'-Methylthioadenosine (R12341, EC 2.5.1.152). Catalysed by histidine 2-aminobutanoyltransferase: YPK_2717.
Step 3: (2S)-2-Amino-4-{[(1R)-1-carboxy-2-(1H-imidazol-4-yl)ethyl]amino}butanoate => Staphylopine. Staphylopine + NADP+ + H2O <=> (2S)-2-Amino-4-{[(1R)-1-carboxy-2-(1H-imidazol-4-yl)ethyl]amino}butanoate + Pyruvate + NADPH + H+ (R12237, EC 1.5.1.52). Catalysed by staphylopine/pseudopaline/yersinopine dehydrogenase: YPK_2716.

[Further reactions]
L-Arginine <=> D-Arginine (R00567, EC 5.1.1.10). Catalysed by amino-acid racemase: YPK_1521; amino-acid racemase: YPK_1764.
L-Alanine <=> D-Alanine (R00401, EC 5.1.1.1). Catalysed by alanine racemase: YPK_3854.
D-Alanine => D-Alanyl-D-alanine. ATP + 2 D-Alanine <=> ADP + Orthophosphate + D-Alanyl-D-alanine (R01150, EC 6.3.2.4). Catalysed by D-alanine-D-alanine ligase: YPK_3516.
L-Glutamine <=> D-Glutamine (R00579, EC 5.1.1.10). Catalysed by amino-acid racemase: YPK_1521; amino-acid racemase: YPK_1764.
D-Glutamine => D-Glutamate. D-Glutamine + H2O <=> D-Glutamate + Ammonia (R01579, EC 3.5.1.2). Catalysed by glutaminase: YPK_0823, YPK_2254.
D-Glutamate => UDP-N-acetylmuramoyl-L-alanyl-D-glutamate. ATP + UDP-N-acetylmuramoyl-L-alanine + D-Glutamate <=> ADP + Orthophosphate + UDP-N-acetylmuramoyl-L-alanyl-D-glutamate (R02783, EC 6.3.2.9). Catalysed by UDP-N-acetylmuramoylalanine--D-glutamate ligase: YPK_3520.
N-Acetyl-D-glutamate <=> N-Acetyl-L-glutamate (R13097, EC 5.1.1.25). Catalysed by L-Ala-D/L-Glu epimerase / N-acetyl-D-glutamate racemase: YPK_1904.
L-Glutamate <=> D-Glutamate (R00260, EC 5.1.1.3). Catalysed by glutamate racemase: YPK_4072.
L-Serine <=> D-Serine (R00589, EC 5.1.1.10). Catalysed by amino-acid racemase: YPK_1521; amino-acid racemase: YPK_1764.
L-Ornithine <=> D-Ornithine (R00672, EC 5.1.1.10). Catalysed by amino-acid racemase: YPK_1521; amino-acid racemase: YPK_1764.
D-Phenylalanine => Phenylpyruvate. D-Phenylalanine + H2O + Quinone <=> Phenylpyruvate + Ammonia + Hydroquinone (R01374, EC 1.4.5.1). Catalysed by D-amino-acid dehydrogenase: YPK_2107.
L-Cysteine <=> D-Cysteine (R00903, EC 5.1.1.10). Catalysed by amino-acid racemase: YPK_1521; amino-acid racemase: YPK_1764.
D-Cysteine => Pyruvate. D-Cysteine + H2O <=> Hydrogen sulfide + Ammonia + Pyruvate (R01874, EC 4.4.1.15). Catalysed by D-cysteine desulfhydrase: YPK_2377.
LL-2,6-Diaminoheptanedioate <=> meso-2,6-Diaminoheptanedioate (R02735, EC 5.1.1.7). Catalysed by diaminopimelate epimerase: YPK_4011.
meso-2,6-Diaminoheptanedioate => L-Lysine. meso-2,6-Diaminoheptanedioate <=> L-Lysine + CO2 (R00451, EC 4.1.1.20). Catalysed by diaminopimelate decarboxylase: YPK_1024.
L-Lysine <=> D-Lysine (R00460, EC 5.1.1.10). Catalysed by amino-acid racemase: YPK_1521; amino-acid racemase: YPK_1764.
Pseudopaline + NADP+ + H2O <=> N-[(3S)-3-Amino-3-carboxypropyl]-L-histidine + 2-Oxoglutarate + NADPH + H+ (R13703). Catalysed by staphylopine/pseudopaline/yersinopine dehydrogenase: YPK_2716.
